One subsystem of Path2Models BMID000000141745, a genome-scale metabolic model of Microcystis aeruginosa (strain NIES-843): 2 reactions and 3 genes.
The model assigns no subsystems; reactions are grouped by the KEGG pathway of their KEGG reaction, so a group may be only a fragment of its pathway. Arrows are two-way because the pipeline did not curate directions.

1. 2-phenylacetamide amidohydrolase, EC 3.5.1.4
   H(+) + H2O + 2-phenylacetamide ⇌ H(+) + NH4(+) + phenylacetate  (intracellular)
   Genes: MAE_45950

2. R05551, EC 3.5.1.4, 3.5.1.49
   H2O + acrylamide ⇌ acrylate + NH4(+)  (intracellular)
   Genes: MAE_45950 or MetaCyc_GHO8_1869_MONOMER or MetaCyc_GHO8_4629_MONOMER

Genes: MAE_45950, MetaCyc_GHO8_1869_MONOMER, MetaCyc_GHO8_4629_MONOMER

Subsystem: Styrene degradation